# Lipopolysaccharide Biosynthesis III (SMP0478016)

Organism: Paraprevotella xylaniphila YIT 11841
Category: Metabolite Pathway / Metabolic
Propagated by homology from SMP0002071

## Description
E. coli lipid A is synthesized on the cytoplasmic surface of the inner membrane. The pathway can start from the fructose 6-phosphate that is either produced in the glycolysis and pyruvate dehydrogenase or be obtained from the interaction with D-fructose interacting with a mannose PTS permease. Fructose 6-phosphate interacts with L-glutamine through a D-fructose-6-phosphate aminotransferase resulting into a L-glutamic acid and a glucosamine 6-phosphate. The latter compound is isomerized through a phosphoglucosamine mutase resulting a glucosamine 1-phosphate. This compound is acetylated, interacting with acetyl-CoA through a bifunctional protein glmU resulting in a Coenzyme A, hydrogen ion and N-acetyl-glucosamine 1-phosphate. This compound interact with UTP and hydrogen ion through the bifunctional protein glmU resulting in a pyrophosphate and a UDP-N-acetylglucosamine. This compound interacts with (3R)-3-hydroxymyristoyl-[acp] through an UDP-N-acetylglucosamine acyltransferase resulting in a holo-[acp] and a UDP-3-O[(3R)-3-hydroxymyristoyl]-N-acetyl-alpha-D-glucosamine. This compound interacts with water through UDP-3-O-acyl-N-acetylglucosamine deacetylase resulting in an acetic acid and UDP-3-O-(3-hydroxymyristoyl)-α-D-glucosamine. The latter compound interacts with (3R)-3-hydroxymyristoyl-[acp] through UDP-3-O-(R-3-hydroxymyristoyl)-glucosamine N-acyltransferase releasing a hydrogen ion, a holo-acp and UDP-2-N,3-O-bis[(3R)-3-hydroxytetradecanoyl]-α-D-glucosamine. The latter compound is hydrolase by interacting with water and a UDP-2,3-diacylglucosamine hydrolase resulting in UMP, hydrogen ion and 2,3-bis[(3R)-3-hydroxymyristoyl]-α-D-glucosaminyl 1-phosphate. This last compound then interacts with a UDP-2-N,3-O-bis[(3R)-3-hydroxytetradecanoyl]-α-D-glucosamine through a lipid A disaccharide synthase resulting in a release of UDP, hydrogen ion and a lipid A disaccharide. The lipid A disaccharide is phosphorylated by an ATP mediated tetraacyldisaccharide 4'-kinase resulting in the release of hydrogen ion and lipid IVA. A D-ribulose 5-phosphate is isomerized with D-arabinose 5-phosphate isomerase 2 to result in a D-arabinose 5-phosphate. This compounds interacts with water and phosphoenolpyruvic acid through a 3-deoxy-D-manno-octulosonate 8-phosphate synthase resulting in the release of phosphate and 3-deoxy-D-manno-octulosonate 8-phosphate. This compound interacts with water through a 3-deoxy-D-manno-octulosonate 8-phosphate phosphatase thus releasing a phosphate and a 3-deoxy-D-manno-octulosonate. The latter compound interacts with CTP through a 3-deoxy-D-manno-octulosonate cytidylyltransferase resulting in a pyrophosphate and CMP-3-deoxy-α-D-manno-octulosonate. CMP-3-deoxy-α-D-manno-octulosonate and lipid IVA interact with each other through a KDO transferase resulting in CMP, hydrogen ion and alpha-Kdo-(2-->6)-lipid IVA. The latter compound reacts with CMP-3-deoxy-α-D-manno-octulosonate through a KDO transferase resulting in a CMP, hydrogen ion, and a a-Kdo-(2->4)-a-Kdo-(2->6)-lipid IVA. The latter compound can either react with a palmitoleoyl-acp through a palmitoleoyl acyltransferase resulting in the release of a holo-acyl carriere protein and a Kdo2-palmitoleoyl-lipid IVa which in turn reacts with a myristoyl-acp through a myristoyl-acp dependent acyltransferase resulting in a release of a holo-acp and a Kdo2-lipid A, cold adapted, or it can interact with a dodecanoyl-[acp] lauroyl acyltransferase resulting in a holo-[acp] and a (KDO)2-(lauroyl)-lipid IVA. The latter compound reacts with a myristoyl-[acp] through a myristoyl-acyl carrier protein (ACP)-dependent acyltransferase resulting in a holo-[acp], (KDO)2-lipid A. The latter compound reacts with ADP-L-glycero-beta-D-manno-heptose through ADP-heptose:LPS heptosyltransferase I resulting hydrogen ion, ADP, heptosyl-KDO2-lipid A. The latter compound interacts with ADP-L-glycero-beta-D-manno-heptose through ADP-heptose:LPS heptosyltransferase II resulting in ADP, hydrogen ion and (heptosyl)2-Kdo2-lipid A. The latter compound UDP-glucose interacts with (heptosyl)2-Kdo2-lipid A resulting in UDP, hydrogen ion and glucosyl-(heptosyl)2-Kdo2-lipid A. Glucosyl-(heptosyl)2-Kdo2-lipid A (Escherichia coli) is phosphorylated through an ATP-mediated lipopolysaccharide core heptose (I) kinase resulting in ADP, hydrogen ion and glucosyl-(heptosyl)2-Kdo2-lipid A-phosphate. The latter compound interacts with ADP-L-glycero-beta-D-manno-heptose through a lipopolysaccharide core heptosyl transferase III resulting in ADP, hydrogen ion, and glucosyl-(heptosyl)3-Kdo2-lipid A-phosphate. The latter compound is phosphorylated through an ATP-driven lipopolysaccharide core heptose (II) kinase resulting in ADP, hydrogen ion and glucosyl-(heptosyl)3-Kdo2-lipid A-bisphosphate. The latter compound interacts with UDP-alpha-D-galactose through a UDP-D-galactose:(glucosyl)lipopolysaccharide-1,6-D-galactosyltransferase resulting in a UDP, a hydrogen ion and a galactosyl-glucosyl-(heptosyl)3-Kdo2-lipid A-bisphosphate. The latter compound interacts with UDP-glucose through a (glucosyl)LPS α-1,3-glucosyltransferase resulting in a hydrogen ion, a UDP and galactosyl-(glucosyl)2-(heptosyl)3-Kdo2-lipid A-bisphosphate. This compound then interacts with UDP-glucose through a UDP-glucose:(glucosyl)LPS α-1,2-glucosyltransferase resulting in UDP, a hydrogen ion and galactosyl-(glucosyl)3-(heptosyl)3-Kdo2-lipid A-bisphosphate. This compound then interacts with ADP-L-glycero-beta-D-manno-heptose through a lipopolysaccharide core biosynthesis; heptosyl transferase IV; probably hexose transferase resulting in a Lipid A-core. A lipid A-core is then exported into the periplasmic space by a lipopolysaccharide ABC transporter. The lipid A-core is then flipped to the outer surface of the inner membrane by the ATP-binding cassette (ABC) transporter, MsbA. An additional integral membrane protein, YhjD, has recently been implicated in LPS export across the IM. The smallest LPS derivative that supports viability in E. coli is lipid IVA. However, it requires mutations in either MsbA or YhjD, to suppress the normally lethal consequence of an incomplete lipid A . Recent studies with deletion mutants implicate the periplasmic protein LptA, the cytosolic protein LptB, and the IM proteins LptC, LptF, and LptG in the subsequent transport of nascent LPS to the outer membrane (OM), where the LptD/LptE complex flips LPS to the outer surface.